One subsystem of SRR9206142.asm1 (Gibbons-Lab/2021_microbiome_course_data), a genome-scale metabolic model of an organism or community that the file does not name: 41 reactions and 31 genes.
The model file names no subsystems; reactions are grouped by the subsystem or pathway that their identifiers have in BiGG, VMH, KEGG or MetaCyc, so a group may be only a fragment of its pathway.

- L Arabinitol [extracellular space] <=> L Arabinitol [cytosol]. L arabinitol transport via passive diffusion, no gene assigned. MetaNetX MNXR95190.
- Acetaldehyde [extracellular space] <=> Acetaldehyde [cytosol]. Acetaldehyde reversible transport, spontaneous (no gene). MetaNetX MNXR95212.
- L-Alanine [extracellular space] + H+ [extracellular space] => L-Alanine [cytosol] + H+ [cytosol]. L alanine reversible transport via proton symport, encoded by k141_1716_6. Rhea 29443, 29444; MetaNetX MNXR95704.
- L-Alanine [extracellular space] + Sodium [extracellular space] => L-Alanine [cytosol] + Sodium [cytosol]. Alanine-Sodium symporter, encoded by k141_1664_51 or k141_1716_6. Rhea 29283, 29284; MetaNetX MNXR95692.
- L-Asparagine [extracellular space] + Sodium [extracellular space] => L-Asparagine [cytosol] + Sodium [cytosol]. L-asparagine transport in via sodium symport, encoded by k141_1664_51. MetaNetX MNXR96057.
- ATP [cytosol] + 2 Calcium [cytosol] + H2O [cytosol] => ADP [cytosol] + 2 Calcium [extracellular space] + H+ [extracellular space] + Phosphate [cytosol]. CAATPS, encoded by k141_2407_24. MetaNetX MNXR96438.
- CO2 [extracellular space] <=> CO2 [cytosol]. CO2 transporter via diffusion, spontaneous (no gene). MetaNetX MNXR96810.
- ATP [cytosol] + Deoxyribose [extracellular space] + H2O [cytosol] => ADP [cytosol] + Deoxyribose [cytosol] + H+ [cytosol] + Phosphate [cytosol]. Deoxyribose transport via ABC system, encoded by k141_1262_2. MetaNetX MNXR97782.
- H+ [extracellular space] + D-Lactate [extracellular space] => H+ [cytosol] + D-Lactate [cytosol]. D lactate transport via proton symport, encoded by k141_1559_105. MetaNetX MNXR97838.
- Fe2+ [extracellular space] => Fe2+ [cytosol]. Iron  II  transport, encoded by k141_1207_101 or k141_182_13 or k141_3053_12 or k141_889_20. Rhea 28486, 28487; MetaNetX MNXR99505.
- Glycolaldehyde [extracellular space] <=> Glycolaldehyde [cytosol]. Glycoaldehydye reversible transport, no gene assigned. MetaNetX MNXR100061.
- D-Glucose [extracellular space] + H+ [extracellular space] => D-Glucose [cytosol] + H+ [cytosol]. D-glucose transport in via proton symport, encoded by k141_1664_103 or k141_2119_19. MetaNetX MNXR100238.
- D-Glyceraldehyde [extracellular space] <=> D-Glyceraldehyde [cytosol]. Glyceraldehyde facilitated diffusion, encoded by k141_889_93. MetaNetX MNXR100311.
- Glycolate [extracellular space] <=> Glycolate [cytosol]. Glycolate transport via diffusion, no gene assigned. Rhea 29447, 29448; MetaNetX MNXR100333.
- Glycolate [extracellular space] + H+ [extracellular space] => Glycolate [cytosol] + H+ [cytosol]. Glycolate transport via proton symport, reversible, encoded by k141_1559_105. Rhea 29411, 29412; MetaNetX MNXR100334.
- Glycerol [cytosol] <=> Glycerol [extracellular space]. Glycerol transport via channel, encoded by k141_1064_56 or k141_889_93. Rhea 29675, 29676; MetaNetX MNXR100343.
- Glycine [extracellular space] + H+ [extracellular space] => Glycine [cytosol] + H+ [cytosol]. Glycine reversible transport via proton symport, encoded by k141_1716_6. Rhea 28899, 28900; MetaNetX MNXR100368.
- Glycine [extracellular space] + Sodium [extracellular space] => Glycine [cytosol] + Sodium [cytosol]. Glycine transport via sodium symport, encoded by k141_1664_51. MetaNetX MNXR100351.
- Guanine [extracellular space] <=> Guanine [cytosol]. Guanine transport, encoded by k141_874_37. MetaNetX MNXR100465.
- H2O [extracellular space] <=> H2O [cytosol]. H2O transport via diffusion, encoded by k141_1064_56 or k141_2119_19 or k141_889_93 or k141_938_81 (can also be spontaneous). Rhea 29667, 29668; MetaNetX MNXR98641.
- H+ [extracellular space] + Potassium [extracellular space] => H+ [cytosol] + Potassium [cytosol]. Potassium reversible transport  via proton symport, encoded by k141_237_15 or (k141_2284_28 and k141_237_15). Rhea 28490, 28491; MetaNetX MNXR100951.
- H+ [extracellular space] + L-Lactate [extracellular space] => H+ [cytosol] + L-Lactate [cytosol]. L lactate reversible transport via proton symport, encoded by k141_1559_105. Rhea 29415, 29416; MetaNetX MNXR101277.
- Sodium [extracellular space] => Sodium [cytosol]. Sodium transport (uniport), encoded by k141_2119_19 or k141_2119_8. Rhea 34963, 34964; MetaNetX MNXR101804.
- H+ [extracellular space] + Sodium [cytosol] => H+ [cytosol] + Sodium [extracellular space]. Sodium proton antiporter  HNA is 11, encoded by k141_1990_15 or k141_2000_42 or k141_3068_7. Rhea 29419, 29420; MetaNetX MNXR101803.
- Ammonium [extracellular space] <=> Ammonium [cytosol]. Ammonia reversible transport, encoded by k141_2284_21. Rhea 28747, 28748; MetaNetX MNXR101950.
- Nitric oxide [extracellular space] <=> Nitric oxide [cytosol]. NO transport (diffusion), no gene assigned. MetaNetX MNXR101998.
- Octadecenoate (n-C18:1) [extracellular space] <=> Octadecenoate (n-C18:1) [cytosol]. Octadecenoate  n C181  transport in via uniport, no gene assigned. Rhea 33655, 33656; MetaNetX MNXR99110.
- Phenylacetaldehyde [cytosol] <=> Phenylacetaldehyde [extracellular space]. Phenylacetaldehyde transport  extracellular, no gene assigned. MetaNetX MNXR102312.
- Protoheme [extracellular space] <=> Protoheme [cytosol]. Heme transport, no gene assigned. MetaNetX MNXR102625.
- H+ [extracellular space] + Phosphate [extracellular space] => H+ [cytosol] + Phosphate [cytosol]. Phosphate reversible transport via symport, encoded by k141_1381_1 or k141_237_45. Rhea 29939, 29940; MetaNetX MNXR102872.
- H+ [extracellular space] + (R)-Pantothenate [extracellular space] => H+ [cytosol] + (R)-Pantothenate [cytosol]. Pantothenate reversible transport via proton symport, encoded by k141_1820_10. MetaNetX MNXR103053.
- H+ [extracellular space] + L-Proline [extracellular space] => H+ [cytosol] + L-Proline [cytosol]. L proline reversible transport via proton symport, encoded by k141_860_15. Rhea 28963, 28964; MetaNetX MNXR103211.
- Sodium [extracellular space] + L-Proline [extracellular space] => Sodium [cytosol] + L-Proline [cytosol]. Na+/Proline-L symporter, encoded by k141_2119_8. Rhea 28967, 28968; MetaNetX MNXR103197.
- Ornithine [cytosol] + Putrescine [extracellular space] <=> Ornithine [extracellular space] + Putrescine [cytosol]. Putrescine/ornithine antiporter, no gene assigned. Rhea 28827, 28828; MetaNetX MNXR103336.
- Pyridoxine [extracellular space] <=> Pyridoxine [cytosol]. Pyridoxine transport via diffusion, no gene assigned. Rhea 28470, 28471; MetaNetX MNXR103364.
- H+ [extracellular space] + Spermidine [cytosol] => H+ [cytosol] + Spermidine [extracellular space]. Spermidine transport in via proton antiport, no gene assigned. Rhea 28735, 28736; MetaNetX MNXR104497.
- H+ [extracellular space] + Succinate [extracellular space] => H+ [cytosol] + Succinate [cytosol]. Succinate transport via proton symport, encoded by k141_2040_88. MetaNetX MNXR104622.
- Thymine [extracellular space] <=> Thymine [cytosol]. Thymine reversible transport via facilated diffusion, encoded by k141_874_37. MetaNetX MNXR104853.
- Uracil [extracellular space] <=> Uracil [cytosol]. Uracil transport via facilated diffusion, encoded by k141_790_98 or k141_874_37. Rhea 27318, 27319; MetaNetX MNXR105147.
- Urea [extracellular space] <=> Urea [cytosol]. Urea transport via facilitate diffusion, encoded by k141_1835_95 or k141_2119_19 or k141_2119_8 or k141_889_93. Rhea 32799, 32800; MetaNetX MNXR105156.
- D-Xylose [extracellular space] <=> D-Xylose [cytosol]. D xylose reversible transport, encoded by k141_1014_94 or k141_2318_61. MetaNetX MNXR105270.

Subsystem: Transport, extracellular